. (ModelSEED/MicrobiomeNotebooks): Pyruvate metabolism
Organism: [Clostridium] methylpentosum DSM 5476
8 reactions and 11 genes.
The model file names no subsystems; reactions are grouped by the subsystem or pathway that their identifiers have in BiGG, VMH, KEGG or MetaCyc, so a group may be only a fragment of its pathway.

1. Acetyl phosphate phosphohydrolase (rxn00227_c0), EC 3.6.1.7
   H2O + Acetylphosphate -> Phosphate + Acetate + H+  (cytosol)
   Genes: PCLDCI_00270

2. (S)-Malate:NADP+ oxidoreductase(oxaloacetate-decarboxylating) (rxn00161_c0), EC 1.1.1.40
   NADP + L-Malate -> NADPH + CO2 + Pyruvate  (cytosol)
   Genes: PCLDCI_04540

3. ATP:pyruvate,phosphate phosphotransferase (rxn00151_c0), EC 2.7.9.1
   ATP + Phosphate + Pyruvate -> PPi + AMP + Phosphoenolpyruvate + 2 H+  (cytosol)
   Genes: PCLDCI_12110

4. phosphate:oxaloacetate carboxy-lyase (adding phosphate;phosphoenolpyruvate-forming) (rxn00251_c0), EC 4.1.1.31
   H2O + CO2 + Phosphoenolpyruvate -> Phosphate + Oxaloacetate + H+  (cytosol)

5. oxaloacetate carboxy-lyase (pyruvate-forming) (rxn00162_c0), EC 1.1.1.38, 1.1.1.40, 4.1.1.112
   Oxaloacetate + H+ -> CO2 + Pyruvate  (cytosol)
   Genes: PCLDCI_01800 and PCLDCI_01700 and PCLDCI_01705

6. Acetyl-CoA:formate C-acetyltransferase (rxn00157_c0), EC 2.3.1.54
   CoA + Pyruvate -> Acetyl-CoA + Formate  (cytosol)
   Genes: PCLDCI_02710 or PCLDCI_09700 or PCLDCI_13545

7. (R)-S-Lactoylglutathione hydrolase (rxn01274_c0), EC 3.1.2.6
   H2O + (R)-S-Lactoylglutathione -> GSH + H+ + D-Lactate  (cytosol)
   Genes: PCLDCI_09430

8. (R)-S-Lactoylglutathione methylglyoxal-lyase (isomerizing) (rxn01834_c0), EC 4.4.1.5
   (R)-S-Lactoylglutathione <-> GSH + 2-Oxopropanal  (cytosol)
   Genes: PCLDCI_11350